Threonine and Lysine Metabolism in an organism that the file does not name
Subsystem of Halo-GEM_v1 (Halo-GEM), a genome-scale metabolic model of an organism that the file does not name. It holds 15 reactions and 15 genes.

- L-allo-threonine → acetaldehyde + glycine in the cytosol. L-allo-Threonine Aldolase, encoded by TD01GL002593 or TD01GL000854.
- 2-oxoglutarate + N-succinyl-L,L-2,6-diaminopimelate ⇌ L-glutamate + N-succinyl-2-amino-6-ketopimelate in the cytosol. Succinyldiaminopimelate transaminase (EC 2.6.1.17), encoded by TD01GL002006 or TD01GL000520 or TD01GL002787 or TD01GL003369. Rhea 11960, 11961; KEGG R04475; MetaNetX MNXR104301.
- N-succinyl-L,L-2,6-diaminopimelate + H2O → L,L-diaminopimelate + succinate in the cytosol. Succinyl-diaminopimelate desuccinylase (EC 3.5.1.18), encoded by TD01GL000517. Rhea 22608, 22609; KEGG R02734; MetaNetX MNXR104300.
- L,L-diaminopimelate ⇌ meso-diaminopimelate in the cytosol. Diaminopimelate epimerase (EC 5.1.1.7), encoded by TD01GL003702. Rhea 15393, 15394; KEGG R02735; MetaNetX MNXR97143.
- meso-diaminopimelate + H+ → CO2 + L-lysine in the cytosol. Diaminopimelate decarboxylase (EC 4.1.1.20), encoded by TD01GL003703. Rhea 15101, 15102; KEGG R00451; MetaNetX MNXR97141.
- L-lysine ⇌ (3S)-3,6-Diaminohexanoate in the cytosol. Lysine 2,3-aminomutase (EC 5.4.3.2), encoded by TD01GL002389. Rhea 19177, 19178; KEGG R00461; MetaNetX MNXR101254.
- L-allo-threonine + NADP+ ⇌ L-2-Amino-3-oxobutanoate + NADPH + H+ in the cytosol. L-allo-threonine dehydrogenase (EC 1.1.1.381), encoded by TD01GL000893. Rhea 30055, 30056; KEGG R10851; MetaNetX MNXR96121.
- ATP + L-homoserine → ADP + O-phospho-L-homoserine + H+ in the cytosol. Homoserine kinase (EC 2.7.1.39), no gene assigned. Rhea 13985, 13986; KEGG R01771; MetaNetX MNXR100737.
- O-phospho-L-homoserine + H2O → phosphate + L-threonine in the cytosol. Threonine synthase (EC 4.2.3.1), encoded by TD01GL000470. Rhea 10840, 10841; KEGG R01466; MetaNetX MNXR104846.
- L-threonine → acetaldehyde + glycine in the cytosol. Threonine aldolase (EC 4.1.2.48, 4.1.2.5), encoded by TD01GL002593 or TD01GL000854. Rhea 19625, 19626; KEGG R00751; MetaNetX MNXR104833.
- L-homoserine + NADP+ ⇌ L-aspartate 4-semialdehyde + NADPH + H+ in the cytosol. Homoserine dehydrogenase (NADPH) (EC 1.1.1.3), no gene assigned. Rhea 15761, 15762; KEGG R01775; MetaNetX MNXR100734.
- L-aspartate 4-semialdehyde + NADP+ + phosphate ⇌ L-aspartyl-4-phosphate + NADPH + H+ in the cytosol. Aspartate-semialdehyde dehydrogenase (EC 1.2.1.11), encoded by TD01GL001630. Rhea 24284, 24285; KEGG R02291; MetaNetX MNXR96039.
- L-aspartate 4-semialdehyde + pyruvate → 2,3-Dihydrodipicolinate + H+ + 2 H2O in the cytosol. Dihydrodipicolinate synthase, encoded by TD01GL003087. MetaNetX MNXR97394.
- 2,3-Dihydrodipicolinate + NADPH + H+ → (S)-2,3,4,5-tetrahydrodipicolinate + NADP+ in the cytosol. Dihydrodipicolinate reductase (NADPH) (EC 1.3.1.26), encoded by TD01GL000345. MetaNetX MNXR97393.
- (S)-2,3,4,5-tetrahydrodipicolinate + succinyl-CoA + H2O → CoA + N-succinyl-2-amino-6-ketopimelate in the cytosol. Tetrahydrodipicolinate succinylase (EC 2.3.1.117), no gene assigned. Rhea 17325, 17326; KEGG R04365; MetaNetX MNXR104806.